thymine degradation in an organism or community that the file does not name
Subsystem of ecoli_k12_genome (kshitijtandon/fisabio-gapseq-workshop), a genome-scale metabolic model of an organism or community that the file does not name. It holds 11 reactions and 5 genes.

- NADP + Hydrouracil <=> H+ + NADPH + Uracil in the cytosol. 5,6-Dihydrouracil:NADP+ oxidoreductase (EC 1.3.1.2), encoded by NP_416963.1 or NP_417363.2 or NP_417680.1.
- NADP + Dihydrothymine <=> H+ + NADPH + Thymine in the cytosol. 5,6-Dihydrothymine:NADP+ oxidoreductase (EC 1.3.1.2), encoded by NP_416963.1 or NP_417363.2 or NP_417680.1.
- H2O + Hydrouracil => H+ + 3-Ureidopropanoate in the cytosol. 5,6-Dihydrouracil amidohydrolase (EC 3.5.2.2), encoded by NP_417349.4.
- H2O + 2 H+ + 3-Ureidopropanoate => CO2 + NH3 + beta-Alanine in the cytosol. N-Carbamoyl-beta-alanine amidohydrolase (EC 3.5.1.6), encoded by NP_415049.1.
- H2O + Dihydrothymine <=> H+ + 3-Ureidoisobutyrate in the cytosol. 5,6-Dihydrothymine amidohydrolase (EC 3.5.2.2), encoded by NP_417349.4.
- H2O + 2 H+ + 3-Ureidoisobutyrate => CO2 + NH3 + 3-Aminoisobutanoate in the cytosol. 3-Ureidoisobutyrate amidohydrolase (EC 3.5.1.6), encoded by NP_415049.1.
- H2O + 2 H+ + 3-Ureidoisobutyrate => CO2 + NH3 + D-3-Amino-isobutanoate in the cytosol. 3-Ureidoisobutyrate amidohydrolase (EC 3.5.1.6), encoded by NP_415049.1.
- H2O + 2 H+ + 3-Ureidoisobutyrate => CO2 + NH3 + L-3-Amino-isobutyrate in the cytosol. 3-Ureidoisobutyrate amidohydrolase (EC 3.5.1.6), encoded by NP_415049.1.
- H+ + NADPH + 5-FU <=> NADP + 5-Fluorodihydrouracil in the cytosol. 5,6-dihydro-5-fluorouracil:NADP+ 5-oxidoreductase (EC 1.3.1.2), encoded by NP_416963.1 or NP_417363.2 or NP_417680.1.
- H2O + 5-Fluorodihydrouracil <=> H+ + 2-Fluoro-3-ureidopropionic acid in the cytosol. 5,6-dihydro-5-fluorouracil amidohydrolase (EC 3.5.2.2), encoded by NP_417349.4.
- H2O + 2 H+ + 2-Fluoro-3-ureidopropionic acid => CO2 + NH3 + alpha-Fluoro-beta-alanine in the cytosol. alpha-fluoro-beta-ureidopropionic acid amidohydrolase (EC 3.5.1.6), encoded by NP_415049.1.

Genes: NP_415049.1, NP_416963.1, NP_417363.2, NP_417680.1, NP_417349.4